Cardiolipin Biosynthesis CL(a-13:0/i-15:0/i-13:0/i-24:0)[rac] (SMP0396260)

Organism: Homo sapiens
Category: Metabolite Pathway / Metabolic

Description:
Cardiolipin (CL) is an important component of the inner mitochondrial membrane where it constitutes about 20% of the total lipid composition. It is essential for the optimal function of numerous enzymes that are involved in mitochondrial energy metabolism (Wikipedia). Cardiolipin biosynthesis occurs mainly in the mitochondria, but there also exists an alternative synthesis route for CDP-diacylglycerol that takes place in the endoplasmic reticulum. This second route may supplement this pathway. All membrane-localized enzymes are coloured dark green in the image. First, dihydroxyacetone phosphate (or glycerone phosphate) from glycolysis is used by the cytosolic enzyme glycerol-3-phosphate dehydrogenase [NAD(+)] to synthesize sn-glycerol 3-phosphate. Second, the mitochondrial outer membrane enzyme glycerol-3-phosphate acyltransferase esterifies an acyl-group to the sn-1 position of sn-glycerol 3-phosphate to form 1-acyl-sn-glycerol 3-phosphate (lysophosphatidic acid or LPA). Third, the enzyme 1-acyl-sn-glycerol-3-phosphate acyltransferase converts LPA into phosphatidic acid (PA or 1,2-diacyl-sn-glycerol 3-phosphate) by esterifying an acyl-group to the sn-2 position of the glycerol backbone. PA is then transferred to the inner mitochondrial membrane to continue cardiolipin synthesis. Fourth, magnesium-dependent phosphatidate cytidylyltransferase catalyzes the conversion of PA into CDP-diacylglycerol. Fifth, CDP-diacylglycerol--glycerol-3-phosphate 3-phosphatidyltransferase synthesizes phosphatidylglycerophosphate (PGP). Sixth, phosphatidylglycerophosphatase and protein-tyrosine phosphatase dephosphorylates PGP to form phosphatidylglycerol (PG). Last, cardiolipin synthase catalyzes the synthesis of cardiolipin by transferring a phosphatidyl group from a second CDP-diacylglycerol to PG. It requires a divalent metal cation cofactor.

Proteins:
Glycerol-3-phosphate dehydrogenase [NAD(+)], cytoplasmic (GPD1, P21695); 1-Acyl-sn-glycerol-3-phosphate acyltransferase epsilon (AGPAT5, Q9NUQ2); Phosphatidate cytidylyltransferase 2 (CDS2, O95674); CDP-diacylglycerol--glycerol-3-phosphate 3-phosphatidyltransferase, mitochondrial (PGS1, Q32NB8); Phosphatidylglycerophosphatase and protein-tyrosine phosphatase 1 (PTPMT1, Q8WUK0); Cardiolipin synthase (CRLS1, Q9UJA2); Glycerol-3-phosphate acyltransferase

Genes in the diagram:
GPAM

Metabolites:
Anteisotridecanoyl-CoA; CDP-DG(a-13:0/i-15:0); CDP-DG(i-13:0/i-24:0); Coenzyme A; Cytidine monophosphate; Cytidine triphosphate; Dihydroxyacetone phosphate; Glycerol 3-phosphate; Hydrogen Ion; Isopentadecanoyl-CoA; LysoPA(a-13:0/0:0); NAD; NADH; PA(a-13:0/i-15:0); PG(16:0/16:0); PGP(a-13:0/i-15:0); Phosphate; Pyrophosphate; Water

Reactions among these elements:
1. Dihydroxyacetone phosphate + NADH => Glycerol 3-phosphate + NAD; catalysed by Glycerol-3-phosphate dehydrogenase [NAD(+)], cytoplasmic (GPD1)
2. Anteisotridecanoyl-CoA + Glycerol 3-phosphate => Coenzyme A + LysoPA(a-13:0/0:0); catalysed by Glycerol-3-phosphate acyltransferase (GPAM)
3. LysoPA(a-13:0/0:0) + Isopentadecanoyl-CoA => PA(a-13:0/i-15:0) + Coenzyme A; catalysed by 1-Acyl-sn-glycerol-3-phosphate acyltransferase epsilon (AGPAT5)
4. Cytidine triphosphate + PA(a-13:0/i-15:0) => Pyrophosphate + CDP-DG(a-13:0/i-15:0); catalysed by Phosphatidate cytidylyltransferase 2 (CDS2)
5. CDP-DG(a-13:0/i-15:0) + Glycerol 3-phosphate => PGP(a-13:0/i-15:0) + Cytidine monophosphate; catalysed by CDP-diacylglycerol--glycerol-3-phosphate 3-phosphatidyltransferase, mitochondrial (PGS1)

References:
PMID 16678169, PMID 21173190, PMID 22409430, PMID 16460752, PMID 24549054, PMID 7772607, PMID 14702039, PMID 17974005